Taurine and hypotaurine metabolism in Escherichia coli KTE65
Subsystem of AGORA2 Escherichia coli KTE65, a genome-scale metabolic model of Escherichia coli KTE65, version 2.01. It holds 3 reactions and 9 genes.

1. 3-Sulfoalanine Carboxy-Lyase, EC 4.1.1.15, 4.1.1.29
   L-cysteate(1-) + H+ -> CO2 + Taurine  (cytosol)
   Genes: A1U3_RS02515 or WP_001295380.1 or WP_000671170.1 or WP_000978670.1

2. L-arginine:taurine amidinotransferase
   L-arginine + Taurine <-> Ornithine + Taurocyamine  (cytosol)
   Genes: A1U3_RS00960 or A1U3_RS03890 or A1U3_RS20915 or A1U3_RS11910

3. Hypotaurine:NAD+ Oxidoreductase
   H2O + Hypotaurine + NAD+ <-> H+ + NADH + Taurine  (cytosol)
   Genes: WP_000160799.1